# Sulfur cycle - Laceyella sacchari
KEGG pathway lfb01320
Organism: Laceyella sacchari (Prokaryotes > Bacteria > Bacilli > Laceyella)
Derived from the reference map by orthology, which does not show that the pathway is active here.
Class: Pathway map

Sulfur is one of the six most common chemical elements CHNOPS that constitute living organisms. This map shows a biogeochemical cycle of sulfur compounds and how different microorganisms are responsible for chemical transformations under different environments including atmospheric, hydrospheric and lithospheric environments. Details of chemical reactions and responsible enzymes are shown in map00920 for Sulfur metabolism. Here chemical transformations are represented by KEGG modules, including sulfur reduction from elemental sulfur to hydrogen sulfide by sulfur-reducing bacteria and archaea, sulfide oxidation from hydrogen sulfide to elemental sulfur by sulfur-oxidizing phototrophs, sulfur oxidataion from thiosulfate to sulfate by sulfur-oxidizing chemotrophs, dissimilatory sulfate reduction by sulfate-reducing bacteria and archaea, and assimilatory sulfate reduction by both prokaryotes and eukaryotes excluding animals.

## Reactions
* Sulfate => Adenylyl sulfate. ATP + Sulfate <=> Diphosphate + Adenylyl sulfate (R00529, EC 2.7.7.4). Catalysed by sulfate adenylyltransferase: sat (C1X05_13315).
* 3'-Phosphoadenylyl sulfate => Sulfite. Thioredoxin + 3'-Phosphoadenylyl sulfate <=> Thioredoxin disulfide + Sulfite + Adenosine 3',5'-bisphosphate (R02021, EC 1.8.4.8). Catalysed by phosphoadenosine phosphosulfate reductase: C1X05_13325.
* Hydrogen sulfide => L-Cysteine. O-Acetyl-L-serine + Hydrogen sulfide <=> L-Cysteine + Acetate (R00897, EC 2.5.1.47). Catalysed by cysteine synthase: cysK (C1X05_00925), cysK (C1X05_11420).

## Modules complete in this genome
* Cysteine biosynthesis, serine => cysteine (M00021)
